One subsystem of BiGGr 562_58367, a genome-scale metabolic model of Escherichia coli (genome 562.58367): 68 reactions and 69 genes.
The model file names no subsystems; reactions are grouped by the subsystem or pathway that their identifiers have in BiGG, VMH, KEGG or MetaCyc, so a group may be only a fragment of its pathway.

reaction | equation | compartment | EC | gene rule | PMID
sulfate transport via ABC system (periplasm) | ATP(4-) [cytosol] + H2O [cytosol] + sulfate [periplasm] → ADP(3-) [cytosol] + hydron [cytosol] + phosphate [cytosol] + sulfate [cytosol] | several | 3.6.3.25 | (LNFEKHMA_01333 and LNFEKHMA_01334 and LNFEKHMA_01332 and LNFEKHMA_01336) or (LNFEKHMA_04077 and LNFEKHMA_04078 and LNFEKHMA_04076) or (LNFEKHMA_01332 and LNFEKHMA_01333 and LNFEKHMA_01334 and LNFEKHMA_02751) | -
nitrite transport in via proton symport, reversible (periplasm) | hydron [periplasm] + nitrite [periplasm] ⇌ hydron [cytosol] + nitrite [cytosol] | several | - | LNFEKHMA_00111 or LNFEKHMA_02271 | -
chloride transport out via proton antiport (2:1) (periplasm) | 2 chloride [periplasm] + hydron [cytosol] → 2 chloride [cytosol] + hydron [periplasm] | several | - | LNFEKHMA_03481 | -
potassium transport in via proton symport (periplasm) | hydron [periplasm] + potassium(1+) [periplasm] → hydron [cytosol] + potassium(1+) [cytosol] | several | - | (LNFEKHMA_02825 and LNFEKHMA_00184 and LNFEKHMA_02192) or LNFEKHMA_00141 or (LNFEKHMA_00184 and LNFEKHMA_00258 and LNFEKHMA_02192) or LNFEKHMA_02922 | -
selenate glutathione reductase | 4 glutathionate(1-) + 2 hydron + selenite(2-) → selenodiglutathione(2-) + glutathione disulfide(2-) + 3 H2O | cytosol | - | - | -
selenate glutathione reductase II | selenodiglutathione(2-) + hydron + NADPH(4-) → glutathioselenol(1-) + glutathionate(1-) + NADP(3-) | cytosol | - | - | -
selenate glutathione reductase III | glutathioselenol(1-) + NADPH(4-) → glutathionate(1-) + NADP(3-) + selanide | cytosol | - | - | -
arsenate reductase | arsenate(3-) + 2 glutathionate(1-) → arsenite(3-) + glutathione disulfide(2-) + H2O | cytosol | 1.20.4.1 | LNFEKHMA_01408 | -
magnesium (Mg+2) transport in/out via proton antiport (periplasm) | 2 hydron [cytosol] + magnesium(2+) [periplasm] ⇌ 2 hydron [periplasm] + magnesium(2+) [cytosol] | several | - | - | -
aerobactin secretion (to periplasm) | aerobactinate(3-) [cytosol] + hydron [periplasm] → aerobactinate(3-) [periplasm] + hydron [cytosol] | several | - | - | -
enterochelin transport (secretion periplasm) | enterobactin [periplasm] + hydron [periplasm] → enterobactin [extracellular space] + hydron [cytosol] | several | - | LNFEKHMA_01942 | -
ferroxidase | 4 iron(2+) + 4 hydron + dioxygen → 4 iron(3+) + 2 H2O | periplasm | 1.16.3.1 | LNFEKHMA_03449 or LNFEKHMA_02239 | -
iron (III) transport via ABC system (periplasm to cytoplasm) | ATP(4-) [cytosol] + iron(3+) [periplasm] + H2O [cytosol] → ADP(3-) [cytosol] + iron(3+) [cytosol] + hydron [cytosol] + phosphate [cytosol] | several | 3.6.3.30 | - | -
cadmium (Cd+2) transport out via proton antiport (periplasm) | cadmium(2+) [cytosol] + hydron [periplasm] → cadmium(2+) [periplasm] + hydron [cytosol] | several | - | LNFEKHMA_02753 or LNFEKHMA_04065 | -
cadmium (+2) transport in via permease (no H+) | cadmium(2+) [periplasm] → cadmium(2+) [cytosol] | several | - | LNFEKHMA_01946 | -
Cadmium (Cd+2) ABC transporter (periplasm) | ATP(4-) [cytosol] + cadmium(2+) [cytosol] + H2O [cytosol] → ADP(3-) [cytosol] + cadmium(2+) [periplasm] + hydron [cytosol] + phosphate [cytosol] | several | 3.6.3.3, 3.6.3.46 | LNFEKHMA_02371 | -
iron (II) transport in via proton symport (periplasm) | iron(2+) [periplasm] + hydron [periplasm] → iron(2+) [cytosol] + hydron [cytosol] | several | - | LNFEKHMA_01302 | -
iron (Fe+2) transport out via proton antiport (periplasm) | iron(2+) [cytosol] + hydron [periplasm] → iron(2+) [periplasm] + hydron [cytosol] | several | - | LNFEKHMA_02753 | -
iron (II) transport via ABC system (periplasm) | ATP(4-) [cytosol] + iron(2+) [periplasm] + H2O [cytosol] → ADP(3-) [cytosol] + iron(2+) [cytosol] + hydron [cytosol] + phosphate [cytosol] | several | - | LNFEKHMA_02312 | -
iron (+2) transport in via permease (no H+) | iron(2+) [periplasm] → iron(2+) [cytosol] | several | - | LNFEKHMA_01946 | -
sodium proton antiporter (H:NA is 1.5) (periplasm) | 3 hydron [periplasm] + 2 sodium(1+) [cytosol] → 3 hydron [cytosol] + 2 sodium(1+) [periplasm] | several | - | LNFEKHMA_00068 | -
calcium / sodium antiporter (1:1) | calcium(2+) [cytosol] + sodium(1+) [periplasm] ⇌ calcium(2+) [periplasm] + sodium(1+) [cytosol] | several | - | LNFEKHMA_02098 | -
sodium proton antiporter (H:NA is 2) (periplasm) | 2 hydron [periplasm] + sodium(1+) [cytosol] → 2 hydron [cytosol] + sodium(1+) [periplasm] | several | - | LNFEKHMA_03349 | -
sodium transport out via proton antiport (cytoplasm to periplasm) | hydron [periplasm] + sodium(1+) [cytosol] → hydron [cytosol] + sodium(1+) [periplasm] | several | - | LNFEKHMA_04217 or LNFEKHMA_00103 | -
zinc (Zn+2) transport out via proton antiport (periplasm) | hydron [periplasm] + zinc(2+) [cytosol] → hydron [cytosol] + zinc(2+) [periplasm] | several | - | LNFEKHMA_02753 or LNFEKHMA_04065 | -
zinc (Zn+2) transport via ABC system (periplasm) | ATP(4-) [cytosol] + H2O [cytosol] + zinc(2+) [periplasm] → ADP(3-) [cytosol] + hydron [cytosol] + phosphate [cytosol] + zinc(2+) [cytosol] | several | 3.6.3.5 | LNFEKHMA_00762 and LNFEKHMA_00761 and LNFEKHMA_00760 | -
Zinc (Zn+2) ABC transporter, efflux (periplasm) | ATP(4-) [cytosol] + H2O [cytosol] + zinc(2+) [cytosol] → ADP(3-) [cytosol] + hydron [cytosol] + phosphate [cytosol] + zinc(2+) [periplasm] | several | 3.6.3.5 | LNFEKHMA_02371 | -
zinc transport in via permease (no H+) | zinc(2+) [periplasm] → zinc(2+) [cytosol] | several | - | LNFEKHMA_01946 | -
potassium transport out via proton antiport (periplasm) | hydron [periplasm] + potassium(1+) [cytosol] → hydron [cytosol] + potassium(1+) [periplasm] | several | - | LNFEKHMA_02254 or LNFEKHMA_03376 or LNFEKHMA_00103 or LNFEKHMA_04217 | -
Potassium ABC transporter (periplasm) | ATP(4-) [cytosol] + H2O [cytosol] + potassium(1+) [periplasm] → ADP(3-) [cytosol] + hydron [cytosol] + potassium(1+) [cytosol] + phosphate [cytosol] | several | 3.6.3.10, 3.6.3.12 | LNFEKHMA_04009 and LNFEKHMA_04008 and LNFEKHMA_04007 | -
mercury (Hg+2) transport out via proton antiport (periplasm) | hydron [periplasm] + mercury(2+) [cytosol] → hydron [cytosol] + mercury(2+) [periplasm] | several | - | LNFEKHMA_02753 | -
sulfate transport in via proton symport (periplasm to cytoplasm) | hydron [periplasm] + sulfate [periplasm] → hydron [cytosol] + sulfate [cytosol] | several | - | LNFEKHMA_01323 | -
Cuprous Oxidase (Cu+1) | 4 copper(1+) + 4 hydron + dioxygen → 4 copper(2+) + 2 H2O | periplasm | 1.16.3 | LNFEKHMA_03449 | -
copper transport in via permease (no H+) | copper(2+) [periplasm] → copper(2+) [cytosol] | several | - | LNFEKHMA_01946 | -
Copper (Cu+2) ABC transporter (periplasm) | ATP(4-) [cytosol] + copper(2+) [cytosol] + H2O [cytosol] → ADP(3-) [cytosol] + copper(2+) [periplasm] + hydron [cytosol] + phosphate [cytosol] | several | 3.6.3, 3.6.3.4 | LNFEKHMA_02371 | -
cobalt (Co+2) transport out via proton antiport (periplasm) | cobalt(2+) [cytosol] + hydron [periplasm] → cobalt(2+) [periplasm] + hydron [cytosol] | several | - | LNFEKHMA_04065 or LNFEKHMA_02753 | -
cobalt transport in via permease (no H+) | cobalt(2+) [periplasm] → cobalt(2+) [cytosol] | several | - | LNFEKHMA_01946 or LNFEKHMA_02856 | -
Cobalt (Co+2) ABC transporter (periplasm) | ATP(4-) [cytosol] + cobalt(2+) [cytosol] + H2O [cytosol] → ADP(3-) [cytosol] + cobalt(2+) [periplasm] + hydron [cytosol] + phosphate [cytosol] | several | - | LNFEKHMA_02371 | -
calcium (Ca+2) transport out via proton antiport (periplasm) | calcium(2+) [cytosol] + hydron [periplasm] → calcium(2+) [periplasm] + hydron [cytosol] | several | - | LNFEKHMA_00103 | -
nickle (Ni+2) transport out via proton antiport (periplasm) | hydron [periplasm] + nickel(2+) [cytosol] → hydron [cytosol] + nickel(2+) [periplasm] | several | - | LNFEKHMA_02753 or LNFEKHMA_04065 | -
nickel transport via ABC system (uptake, periplasm) | ATP(4-) [cytosol] + H2O [cytosol] + nickel(2+) [periplasm] → ADP(3-) [cytosol] + hydron [cytosol] + nickel(2+) [cytosol] + phosphate [cytosol] | several | 3.6.3.24 | (LNFEKHMA_02382 and LNFEKHMA_02378 and LNFEKHMA_02381 and LNFEKHMA_02379 and LNFEKHMA_02380) or LNFEKHMA_02418 | -
Nickle (Ni+2) ABC transporter (periplasm) | ATP(4-) [cytosol] + H2O [cytosol] + nickel(2+) [cytosol] → ADP(3-) [cytosol] + hydron [cytosol] + nickel(2+) [periplasm] + phosphate [cytosol] | several | 3.6.3.24 | LNFEKHMA_02371 | -
nickel (+2) transport in via permease (no H+) | nickel(2+) [periplasm] → nickel(2+) [cytosol] | several | - | LNFEKHMA_02856 | -
manganese (Mn+2) transport out via proton antiport (periplasm) | hydron [periplasm] + manganese(2+) [cytosol] → hydron [cytosol] + manganese(2+) [periplasm] | several | - | LNFEKHMA_02753 or LNFEKHMA_04065 | -
manganese transport in via permease (no H+) | manganese(2+) [periplasm] → manganese(2+) [cytosol] | several | - | LNFEKHMA_01946 | -
phosphate reversible transport via symport (periplasm) | hydron [periplasm] + phosphate [periplasm] → hydron [cytosol] + phosphate [cytosol] | several | - | LNFEKHMA_02396 or LNFEKHMA_01897 | -
nitrate transport in via nitrite antiport (periplasm) | nitrite [cytosol] + nitrate [periplasm] → nitrite [periplasm] + nitrate [cytosol] | several | - | LNFEKHMA_00111 or LNFEKHMA_00364 | -
Enterochelin Esterase | enterobactin + 3 H2O → 3 N-(2,3-dihydroxybenzoyl)-L-serinate + 3 hydron | cytosol | 3.1.1 | LNFEKHMA_03898 | -
Copper (Cu +1) ABC transporter (periplasm) | ATP(4-) [cytosol] + copper(1+) [cytosol] + H2O [cytosol] → ADP(3-) [cytosol] + copper(1+) [periplasm] + hydron [cytosol] + phosphate [cytosol] | several | 3.6.3.54 | LNFEKHMA_03793 | -
Mercury (Hg+2) ABC transporter (periplasm) | ATP(4-) [cytosol] + H2O [cytosol] + mercury(2+) [cytosol] → ADP(3-) [cytosol] + hydron [cytosol] + mercury(2+) [periplasm] + phosphate [cytosol] | several | - | LNFEKHMA_02371 | -
silver transport out via proton antiport | silver(1+) [cytosol] + hydron [extracellular space] → silver(1+) [extracellular space] + hydron [cytosol] | several | - | LNFEKHMA_03883 and LNFEKHMA_03885 and LNFEKHMA_03884 and LNFEKHMA_03886 | -
ammonia reversible transport (periplasm) | ammonium [periplasm] ⇌ ammonium [cytosol] | several | - | LNFEKHMA_03761 | -
phosphate transport via ABC system (uptake, periplasm) | ATP(4-) [cytosol] + H2O [cytosol] + phosphate [periplasm] → ADP(3-) [cytosol] + hydron [cytosol] + 2 phosphate [cytosol] | several | 3.6.3.27 | LNFEKHMA_02944 and LNFEKHMA_02942 and LNFEKHMA_02941 and LNFEKHMA_02943 | -
tungstate transport via ABC system (periplasm) | ATP(4-) [cytosol] + H2O [cytosol] + tungstate [periplasm] → ADP(3-) [cytosol] + hydron [cytosol] + phosphate [cytosol] + tungstate [cytosol] | several | 3.6.3.55 | LNFEKHMA_04077 and LNFEKHMA_04078 and LNFEKHMA_04076 | -
molybdate transport via ABC system (periplasm) | ATP(4-) [cytosol] + H2O [cytosol] + molybdate [periplasm] → ADP(3-) [cytosol] + hydron [cytosol] + molybdate [cytosol] + phosphate [cytosol] | several | 3.6.3.29 | (LNFEKHMA_04077 and LNFEKHMA_04078 and LNFEKHMA_04076) or (LNFEKHMA_01332 and LNFEKHMA_01333 and LNFEKHMA_01334 and LNFEKHMA_02751) or (LNFEKHMA_01336 and LNFEKHMA_01332 and LNFEKHMA_01333 and LNFEKHMA_01334) | -
Magnesium (Mg+2) ABC transporter (ubtake, periplasm) | ATP(4-) [cytosol] + H2O [cytosol] + magnesium(2+) [periplasm] → ADP(3-) [cytosol] + hydron [cytosol] + magnesium(2+) [cytosol] + phosphate [cytosol] | several | 3.6.3.2 | LNFEKHMA_02418 | -
magnesium (+2) transport in via diffusion | magnesium(2+) [periplasm] → magnesium(2+) [cytosol] | several | - | LNFEKHMA_02856 | -
selenatenate transport via ABC system (periplasm) | ATP(4-) [cytosol] + H2O [cytosol] + selenate [periplasm] → ADP(3-) [cytosol] + hydron [cytosol] + phosphate [cytosol] + selenate [cytosol] | several | - | (LNFEKHMA_01333 and LNFEKHMA_01332 and LNFEKHMA_01336 and LNFEKHMA_01334) or (LNFEKHMA_01333 and LNFEKHMA_01332 and LNFEKHMA_02751 and LNFEKHMA_01334) | -
selenate reductase | menaquinol-8 + selenate → H2O + menaquinone-8 + selenite(2-) | cytosol | - | LNFEKHMA_00487 and LNFEKHMA_00488 and LNFEKHMA_00486 and LNFEKHMA_00485 | -
chloride ion transport in via diffusion (periplasm) | chloride [periplasm] → chloride [cytosol] | several | - | LNFEKHMA_00490 | -
phosphate export via facillated diffusion (periplasm) | phosphate [cytosol] → phosphate [periplasm] | several | - | LNFEKHMA_02647 | -
aminoalkylphosphonate N-acetyltransferase | acetyl-CoA(4-) + (aminomethyl)phosphonate(1-) → (acetamidomethyl)phosphonate(1-) + coenzyme A(4-) | cytosol | - | LNFEKHMA_02568 | -
selenite ABC transporter (periplasm) | ATP(4-) [cytosol] + H2O [cytosol] + selenite(2-) [periplasm] → ADP(3-) [cytosol] + hydron [cytosol] + phosphate [cytosol] + selenite(2-) [cytosol] | several | - | (LNFEKHMA_01333 and LNFEKHMA_01332 and LNFEKHMA_01336 and LNFEKHMA_01334) or (LNFEKHMA_01333 and LNFEKHMA_01332 and LNFEKHMA_02751 and LNFEKHMA_01334) | -
o2 transport via diffusion (periplasm) | dioxygen [periplasm] ⇌ dioxygen [cytosol] | several | - | none (spontaneous) | -
Hydrogen sulfide oxidation | hydrogen sulfide + 2 dioxygen → 2 hydron + sulfate | cytosol | - | - | -
NO transport (diffusion) | nitric oxide [periplasm] ⇌ nitric oxide [cytosol] | several | - | none (spontaneous) | -
nitrious oxide transport (diffusion) | dinitrogen oxide [periplasm] ⇌ dinitrogen oxide [cytosol] | several | - | none (spontaneous) | -
SO2 transport via diffusion (periplasm) | sulfur dioxide [periplasm] ⇌ sulfur dioxide [cytosol] | several | - | none (spontaneous) | -

Genes: LNFEKHMA_01333, LNFEKHMA_01334, LNFEKHMA_01332, LNFEKHMA_01336, LNFEKHMA_04077, LNFEKHMA_04078, LNFEKHMA_04076, LNFEKHMA_02751, LNFEKHMA_02825, LNFEKHMA_00184, LNFEKHMA_02192, LNFEKHMA_00141, LNFEKHMA_00258, LNFEKHMA_02922, LNFEKHMA_02312, LNFEKHMA_03898, LNFEKHMA_01942, LNFEKHMA_03793, LNFEKHMA_02371, LNFEKHMA_03449, LNFEKHMA_02239, LNFEKHMA_03883, LNFEKHMA_03885, LNFEKHMA_03884, LNFEKHMA_03886, LNFEKHMA_02753, LNFEKHMA_04065, LNFEKHMA_00762, LNFEKHMA_00761, LNFEKHMA_00760, LNFEKHMA_01302, LNFEKHMA_04009, LNFEKHMA_04008, LNFEKHMA_04007, LNFEKHMA_00068, LNFEKHMA_03349, LNFEKHMA_03761, LNFEKHMA_00111, LNFEKHMA_02271, LNFEKHMA_00364, LNFEKHMA_02944, LNFEKHMA_02942, LNFEKHMA_02941, LNFEKHMA_02943, LNFEKHMA_02382, LNFEKHMA_02378, LNFEKHMA_02381, LNFEKHMA_02379, LNFEKHMA_02380, LNFEKHMA_02418, LNFEKHMA_01408, LNFEKHMA_02254, LNFEKHMA_03376, LNFEKHMA_00103, LNFEKHMA_04217, LNFEKHMA_01323, LNFEKHMA_01946, LNFEKHMA_02856, LNFEKHMA_02098, LNFEKHMA_03481, LNFEKHMA_00487, LNFEKHMA_00488, LNFEKHMA_00486, LNFEKHMA_00485, LNFEKHMA_02396, LNFEKHMA_01897, LNFEKHMA_00490, LNFEKHMA_02647, LNFEKHMA_02568

Subsystem: Inorganic Ion Transport and Metabolism